One subsystem of Gut microbiome atlas model msp_0909, a genome-scale metabolic model of [Clostridium] sp. CAG:768 (metagenomic species pangenome msp_0909): 12 reactions.
The model file names no subsystems; reactions are grouped by the subsystem or pathway that their identifiers have in BiGG, VMH, KEGG or MetaCyc, so a group may be only a fragment of its pathway.

reaction | equation | compartment | EC | gene rule | PMID
ATP:L-aspartate 4-phosphotransferase | ATP + L-Aspartate + H+ <=> ADP + 4-Phospho-L-aspartate | cytosol | 2.7.2.4 | - | -
L-Aspartate-4-semialdehyde:NADP+ oxidoreductase (phosphorylating) | NADP + Phosphate + L-Aspartate4-semialdehyde <=> NADPH + 4-Phospho-L-aspartate | cytosol | 1.2.1.11 | - | -
L-Cystathionine Lysteine-lyase (deaminating) | H2O + Cystathionine <=> NH3 + L-Cysteine + 2-Oxobutyrate | cytosol | 4.4.1.1 | - | -
3-Phospho-D-glycerate:NAD+ 2-oxidoreductase | NADH + H+ + 3-Phosphonooxypyruvate => NAD + 3-Phosphoglycerate | cytosol | 1.1.1.95 | - | -
L-Homoserine:NADP+ oxidoreductase | NADPH + H+ + L-Aspartate4-semialdehyde => NADP + L-Homoserine | cytosol | 1.1.1.3 | - | -
ATP:L-homoserine O-phosphotransferase | ATP + L-Homoserine => ADP + O-Phospho-L-homoserine | cytosol | 2.7.1.39 | - | -
O-Phospho-L-homoserine phospho-lyase (adding water) | H2O + O-Phospho-L-homoserine => Phosphate + H+ + L-Threonine | cytosol | 4.2.3.1, 4.2.99.2 | - | -
L-serine ammonia-lyase | L-Serine => NH3 + Pyruvate | cytosol | 4.2.1.13, 4.3.1.15, 4.3.1.17, 4.3.1.19 | - | -
5,10-Methylenetetrahydrofolate:glycine hydroxymethyltransferase | H2O + Glycine + 5-10-Methylenetetrahydrofolate <=> L-Serine + Tetrahydrofolate | cytosol | 2.1.2.1 | - | -
S-aminomethyldihydrolipoylprotein:(6S)-tetrahydrofolate | Tetrahydrofolate + S-Aminomethyldihydrolipoylprotein <=> NH3 + 5-10-Methylenetetrahydrofolate + Dihydrolipolprotein | cytosol | 2.1.2.10 | - | -
dihydrolipoylprotein:NAD+ oxidoreductase | NAD + Dihydrolipolprotein <=> NADH + H+ + Lipoylprotein | cytosol | 1.8.1.4 | - | -
glycine:lipoylprotein oxidoreductase (decarboxylating and | Glycine + H+ + Lipoylprotein => CO2 + S-Aminomethyldihydrolipoylprotein | cytosol | 1.4.4.2 | - | -

Subsystem: Glycine, serine and threonine metabolism